One subsystem of SRR9274744.asm1 (Gibbons-Lab/2021_microbiome_course_data), a genome-scale metabolic model of an organism or community that the file does not name: 51 reactions and 9 genes.
The model file names no subsystems; reactions are grouped by the subsystem or pathway that their identifiers have in BiGG, VMH, KEGG or MetaCyc, so a group may be only a fragment of its pathway.

reaction | equation | compartment | EC | gene rule | PMID
1,4-alpha-D-glucan transport via diffusion (extracellular to periplasm) irreversible | 1,4-alpha-D-glucan [extracellular space] → 1,4-alpha-D-glucan [periplasm] | several | 2.4.1.161 | - | -
2 5 diketo D gluconate transport via diffusion  extracellular to periplasm | 2,5-diketo-D-gluconate [extracellular space] ⇌ 2,5-diketo-D-gluconate [periplasm] | several | - | - | -
Ketogluconate transport via diffusion  extracellular to periplasm | 2-Dehydro-D-gluconate [extracellular space] ⇌ 2-Dehydro-D-gluconate [periplasm] | several | - | - | -
3-methylbutanoic acid transport via diffusion (extracellular to periplasm) | 3-Methylbutanoic acid [extracellular space] ⇌ 3-Methylbutanoic acid [periplasm] | several | - | k141_100_1 | -
4-hydroxybenzaldehyde transport via diffusion (extracellular to periplasm) | 4-Hydroxybenzaldehyde [extracellular space] ⇌ 4-Hydroxybenzaldehyde [periplasm] | several | - | k141_100_1 | -
4-Hydroxybenzoate transport (extracellular) | 4-Hydroxybenzoate [extracellular space] ⇌ 4-Hydroxybenzoate [periplasm] | several | - | k141_100_1 | -
4 Oxopentanoate transport via diffusion | 4 Oxopentanoate [extracellular space] ⇌ 4 Oxopentanoate [periplasm] | several | - | - | -
Ampicilin transport  extracellular | Ampicillin [extracellular space] ⇌ Ampicillin [periplasm] | several | - | - | -
Arsenate transporter (extracellular to periplasm) | Arsenate [extracellular space] ⇌ Arsenate [periplasm] | several | - | k141_100_1 | -
Benzoate transport via diffusion (extracellular to periplasm) | Benzoate [extracellular space] ⇌ Benzoate [periplasm] | several | - | k141_100_1 | -
L Carnosine transport via diffusion  extracellular to periplasm | L-Carnosine [extracellular space] ⇌ L-Carnosine [periplasm] | several | - | - | -
Chloramphenicol transport via TolC system | Chloramphenicol [periplasm] + H+ [periplasm] → Chloramphenicol [extracellular space] + H+ [cytosol] | several | - | k141_37_6 or (k141_156_23 and k141_97_16) or (k141_53_27 and k141_97_16) or (k141_156_23 and k141_156_24 and k141_97_16) | -
Co transport via diffusion (extracellular to periplasm) | Carbon monoxide [extracellular space] ⇌ Carbon monoxide [periplasm] | several | - | none (spontaneous) | -
Cromate transport via diffusion (extracellular to periplasm) | Chromate [extracellular space] ⇌ Chromate [periplasm] | several | - | k141_100_1 | -
Deoxyadenosine transport via diffusion (extracellular to periplasm) | Deoxyadenosine [extracellular space] ⇌ Deoxyadenosine [periplasm] | several | - | - | -
Deoxycytidine transport via diffusion (extracellular to periplasm) | Deoxycytidine [extracellular space] ⇌ Deoxycytidine [periplasm] | several | - | - | -
Doxorubicin transport via TolC system | Doxorubicin [periplasm] + H+ [periplasm] → Doxorubicin [extracellular space] + H+ [cytosol] | several | - | (k141_156_23 and k141_97_16) or (k141_53_27 and k141_97_16) | -
Deoxyuridine transport via diffusion (extracellular to periplasm) | Deoxyuridine [extracellular space] ⇌ Deoxyuridine [periplasm] | several | - | - | -
Ferric-dicitrate transport via ton system (extracellular) | Fe(III)dicitrate [extracellular space] + H+ [periplasm] → Fe(III)dicitrate [periplasm] + H+ [cytosol] | several | - | k141_102_22 | -
Fe-enterobactin transport via ton system (extracellular) | Fe-enterobactin [extracellular space] + H+ [periplasm] → Fe-enterobactin [periplasm] + H+ [cytosol] | several | - | k141_102_15 | -
Fusidic acid transport via TolC system | Fusidic acid [periplasm] + H+ [periplasm] → Fusidic acid [extracellular space] + H+ [cytosol] | several | - | (k141_156_23 and k141_97_16) or (k141_53_27 and k141_97_16) | -
Guanine transport via diffusion (extracellular to periplasm) | Guanine [extracellular space] ⇌ Guanine [periplasm] | several | - | k141_100_1 | -
Heptanoate transport via diffusion  extracellular to periplasm | Heptanoate [extracellular space] → Heptanoate [periplasm] | several | - | - | -
Indole 3 acetate transport  exterior | Indole 3 acetate [periplasm] ⇌ Indole 3 acetate [extracellular space] | several | - | - | -
MaltoseMaltotriose transport via diffusion (extracellular to periplasm) irreversible | Maltose [extracellular space] → Maltose [periplasm] | several | - | - | -
1-O-methyl-Beta-D-glucuronate via diffusion (extracellular) | 1-O-methyl-Beta-D-glucuronate [extracellular space] ⇌ 1-O-methyl-Beta-D-glucuronate [periplasm] | several | - | - | -
M xylene  outer membrane porin transport | M-Xylene [extracellular space] ⇌ M-Xylene [periplasm] | several | - | - | -
Nitrogen exchange, diffusion (extra-organism to periplasm) | Nitrogen [extracellular space] ⇌ Nitrogen [periplasm] | several | - | k141_100_1 | -
Oxalate:Formate antiporter (extracellular to periplasm) | Oxalate [extracellular space] ⇌ Oxalate [periplasm] | several | - | k141_100_1 | -
Phenylethanol transport difusion | Phenylethyl alcohol [extracellular space] ⇌ Phenylethyl alcohol [periplasm] | several | - | - | -
7 Phenylheptanoic acid transport via diffusion  extracellular to periplasm | 7 Phenylheptanoic acid [extracellular space] → 7 Phenylheptanoic acid [periplasm] | several | - | - | -
6 Phenylhexanoic transport via diffusion  extracellular to periplasm | 6 Phenylhexanoic acid [extracellular space] → 6 Phenylhexanoic acid [periplasm] | several | - | - | -
Heme ton dependend transport system  extracellular to periplasm | H+ [periplasm] + Protoheme [extracellular space] → H+ [cytosol] + Protoheme [periplasm] | several | - | k141_102_22 | -
8 Phenyloctanoic acid transport via diffusion  extracellular to periplasm | 8 Phenyloctanoic acid [extracellular space] → 8 Phenyloctanoic acid [periplasm] | several | - | - | -
5 Phenylvaleric acid transport via diffusion  extracellular to periplasm | 5 phenylvaleric acid [extracellular space] → 5 phenylvaleric acid [periplasm] | several | - | - | -
Propanol transport via diffusion (extracellular to periplasm) | 1-Propanol [extracellular space] ⇌ 1-Propanol [periplasm] | several | - | k141_100_1 | -
Pentanoate transport via diffusion (extracellular to periplasm) | Pentanoate [extracellular space] ⇌ Pentanoate [periplasm] | several | - | k141_100_1 | -
P xylene  outer membrane porin transport | P-methyltoluene [extracellular space] ⇌ P-methyltoluene [periplasm] | several | - | - | -
R 3 Hydroxy acid transport diffusion C70  extracellular to periplasm | 3 hydroxyheptanoic acid [periplasm] ⇌ 3 hydroxyheptanoic acid [extracellular space] | several | - | - | -
R 3 Hydroxyphenyl acid transport diffusion C50  extracellularperiplasm | 3 Hydroxy 5 phenylpentanoic acic [periplasm] ⇌ 3 Hydroxy 5 phenylpentanoic acic [extracellular space] | several | - | - | -
R 3 Hydroxyphenyl acid transport diffusion C60  extracellularperiplasm | 3 Hydroxy 6 phenylhexanoic acid [periplasm] ⇌ 3 Hydroxy 6 phenylhexanoic acid [extracellular space] | several | - | - | -
R 3 Hydroxyphenyl acid transport diffusion C70  extracellularperiplasm | 3 Hydroxy 7 phenylheptanoic acid [periplasm] ⇌ 3 Hydroxy 7 phenylheptanoic acid [extracellular space] | several | - | - | -
R 3 Hydroxyphenyl acid transport diffusion C80  extracellularperiplasm | 3 Hydroxy 8 phenyloctanoic acid [periplasm] ⇌ 3 Hydroxy 8 phenyloctanoic acid [extracellular space] | several | - | - | -
Salmochelin S4 Fe III transport via ton system extracellular | H+ [periplasm] + Salmochelin-S4-Fe-III [extracellular space] → H+ [cytosol] + Salmochelin-S4-Fe-III [periplasm] | several | - | k141_100_8 or k141_102_15 | -
Siroheme ton dependend transport system  extracellular to periplasm | H+ [periplasm] + Siroheme [extracellular space] → H+ [cytosol] + Siroheme [periplasm] | several | - | k141_102_22 | -
Trinitrotoluene transport via diffusion  extracellular to periplasm  irreversible | 2 4 6 Trinitrotoluene [extracellular space] → 2 4 6 Trinitrotoluene [periplasm] | several | - | - | -
Toluene  outer membrane porin transport | Toluene [extracellular space] ⇌ Toluene [periplasm] | several | - | k141_100_1 | -
Tetracycline transport via TolC system | H+ [periplasm] + Tetracycline [periplasm] → H+ [cytosol] + Tetracycline [extracellular space] | several | - | k141_37_6 or (k141_156_23 and k141_97_16) or (k141_53_27 and k141_97_16) or (k141_156_23 and k141_156_24 and k141_97_16) | -
Uridine transport via diffusion (extracellular to periplasm) | Uridine [extracellular space] ⇌ Uridine [periplasm] | several | - | - | -
Novobiocin transport via diffusion (extracellular to periplasm) | Novobiocin [extracellular space] ⇌ Novobiocin [periplasm] | several | - | none (spontaneous) | -
Novobiocin transport via TolC system | H+ [periplasm] + Novobiocin [periplasm] → H+ [cytosol] + Novobiocin [extracellular space] | several | - | (k141_156_23 and k141_97_16) or (k141_53_27 and k141_97_16) | -

Subsystem: Transport, Outer Membrane